Path2Models BMID000000142573: Cysteine and methionine metabolism
Organism: Faecalibacterium prausnitzii L2-6
25 reactions and 18 genes.
The model assigns no subsystems; reactions are grouped by the KEGG pathway of their KEGG reaction, so a group may be only a fragment of its pathway. Arrows are two-way because the pipeline did not curate directions.

1. ATP:L-aspartate 4-phosphotransferase (MNXR861_i), EC 2.7.2.4
   ATP + L-aspartate(1-) <-> 4-phosphonato-L-aspartic acid(2-) + ADP  (intracellular)
   Genes: FP2_05710

2. L-Aspartate-4-semialdehyde:NADP+ oxidoreductase (phosphorylating) (MNXR832_i), EC 1.2.1.11
   H(+) + 4-phosphonato-L-aspartic acid(2-) + NADPH <-> L-aspartate 4-semialdehyde + NADP(+) + phosphate  (intracellular)
   Genes: FP2_07870

3. L-Homoserine:NAD+ oxidoreductase (MNXR3044_i), EC 1.1.1.3
   H(+) + NADH(2-) + L-aspartate 4-semialdehyde <-> L-homoserine zwitterion + NAD(+)  (intracellular)
   Genes: FP2_05690

4. L-homoserine:NADP+ oxidoreductase (MNXR3045_i), EC 1.1.1.3
   H(+) + L-aspartate 4-semialdehyde + NADPH <-> L-homoserine zwitterion + NADP(+)  (intracellular)
   Genes: FP2_05690

5. Succinyl-CoA:L-homoserine O-succinyltransferase (MNXR3051_i), EC 2.3.1.46
   CoA + O-succinyl-L-homoserinate(1-) <-> L-homoserine zwitterion + succinyl-CoA(5-)  (intracellular)
   Genes: FP2_30410

6. Methylthioadenosine methylthioribohydrolase (MNXR55735_i), EC 3.2.2.16, 3.2.2.9
   adenine + 5-S-methyl-5-thio-alpha-D-ribofuranose <-> 5'-S-methyl-5'-thioadenosine + H2O  (intracellular)
   Genes: FP2_13450

7. S-adenosylmethioninamine:putrescine 3-aminopropyltransferase (MNXR4892_i), EC 2.5.1.16
   H(+) + spermidine(3+) + 5'-S-methyl-5'-thioadenosine <-> putrescine + S-adenosylmethioninaminium  (intracellular)
   Genes: FP2_18100

8. S-adenosylmethioninamine:spermidine 3-aminopropyltransferase (MNXR4895_i), EC 2.5.1.16, 2.5.1.22
   H(+) + 5'-S-methyl-5'-thioadenosine + spermine(4+) <-> spermidine(3+) + S-adenosylmethioninaminium  (intracellular)
   Genes: FP2_18100

9. L-Serine hydro-lyase (MNXR4815_i), EC 4.3.1.17
   2-aminoacrylic acid + H2O <-> L-serine  (intracellular)
   Genes: FP2_19790 or FP2_25670 or FP2_25680

10. acetyl-CoA:L-serine O-acetyltransferase (MNXR4808_i), EC 2.3.1.30
   CoA + O-acetyl-L-serine zwitterion <-> acetyl-CoA(4-) + L-serine  (intracellular)
   Genes: FP2_15350

11. L-cysteate:2-oxoglutarate aminotransferase (MNXR31786_i), EC 2.6.1.1
   2-oxoglutarate + L-cysteate(1-) <-> 3-sulfonatopyruvate(2-) + L-glutamate  (intracellular)
   Genes: FP2_11280

12. 3-sulfino-L-alanine:2-oxoglutarate aminotransferase (MNXR54915_i), EC 2.6.1.-, 2.6.1.1
   2-oxoglutarate + 3-sulfino-L-alanine <-> 3-sulfinyl-pyruvate + L-glutamate  (intracellular)
   Genes: FP2_11280

13. L-Cysteine:2-oxoglutarate aminotransferase (MNXR30967_i), EC 2.6.1.1, 2.6.1.3
   2-oxoglutarate + L-cysteine zwitterion <-> 3-mercaptopyruvate + L-glutamate  (intracellular)
   Genes: FP2_11280

14. L-cysteine:2-oxoglutarate aminotransferase (MNXR1357_i), EC 2.6.1.1
   2-oxoglutarate + L-cysteine zwitterion <-> 3-mercaptopyruvate + glutamate(1-)  (intracellular)
   Genes: FP2_11280

15. O-acetyl-L-homoserine acetate-lyase (L-homocysteine forming) (MNXR14935_i), EC 2.5.1.49
   H(+) + thioredoxin + trioxidosulfanidosulfate(1-) + O-acetyl-L-homoserine zwitterion <-> homocysteine zwitterion + thioredoxin disulfide + acetate + HSO(3)(-)  (intracellular)
   Genes: FP2_24380 or FP2_30400

16. O3-acetyl-L-serine:hydrogen-sulfide 2-amino-2-carboxyethyltransferase (MNXR30965_i), EC 2.5.1.47, 2.5.1.49, 2.5.1.65, 4.2.99.8
   acetate + L-cysteine zwitterion <-> O-acetyl-L-serine zwitterion + hydrogen sulfide  (intracellular)
   Genes: FP2_22970

17. O-acetyl-L-homoserine:hydrogen sulfide S-(3-amino-3-carboxypropyl)transferase (MNXR30666_i), EC 2.5.1.49, 4.2.99.10, 4.2.99.8
   O-acetyl-L-homoserine zwitterion + hydrogen sulfide <-> homocysteine zwitterion + acetate  (intracellular)
   Genes: FP2_24380 or FP2_30400

18. S-Adenosyl-L-methionine:L-homocysteine S-methyltransferase (MNXR2929_i), EC 2.1.1.-, 2.1.1.10
   H(+) + S-adenosyl-L-homocysteine + L-methionine zwitterion <-> homocysteine zwitterion + S-adenosyl-L-methionine  (intracellular)
   Genes: FP2_27030

19. ATP:L-methionine S-adenosyltransferase (MNXR3487_i), EC 2.5.1.6
   H2O + ATP + L-methionine zwitterion <-> diphosphate(3-) + S-adenosyl-L-methionine + phosphate  (intracellular)
   Genes: FP2_30640

20. S-Adenosyl-L-methionine:DNA (cytosine-5-)-methyltransferase (MNXR59724_i), EC 2.1.1.37
   H(+) + a DNA 5-methylcytosine + S-adenosyl-L-homocysteine <-> DNA-Cytosines + S-adenosyl-L-methionine  (intracellular)
   Genes: FP2_16350

21. S-(5-deoxy-D-ribos-5-yl)-L-homocysteine homocysteine-lyase [(4S)-4,5-dihydroxypentan-2,3-dione-forming] (MNXR4623_i), EC 4.4.1.21
   homocysteine zwitterion + (S)-4,5-dihydroxypentane-2,3-dione <-> S-(5-deoxy-D-ribos-5-yl)-L-homocysteine zwitterion  (intracellular)
   Genes: FP2_09750

22. S-Adenosyl-L-homocysteine homocysteinylribohydrolase (MNXR579_i), EC 3.2.2.9
   adenine + S-(5-deoxy-D-ribos-5-yl)-L-homocysteine zwitterion <-> S-adenosyl-L-homocysteine + H2O  (intracellular)
   Genes: FP2_13450

23. 5-Methyltetrahydrofolate:L-homocysteine S-methyltransferase (MNXR3495_i), EC 2.1.1.13, 2.1.1.14
   L-methionine zwitterion + (6S)-5,6,7,8-tetrahydrofolate <-> homocysteine zwitterion + 5-methyltetrahydrofolate(2-)  (intracellular)
   Genes: FP2_27030

24. Trimethylaminoacetate:L-homosysteine S-methyltransferase (MNXR949_i), EC 2.1.1.5
   homocysteine zwitterion + betaine <-> N,N-dimethylglycine zwitterion + L-methionine zwitterion  (intracellular)
   Genes: FP2_27030

25. 5-Methyltetrahydropteroyltri-L-glutamate:L-homocysteine S-methyltransferase (MNXR7613_i), EC 2.1.1.14
   homocysteine zwitterion + 5-methyltetrahydropteroyltri-L-glutamate(4-) <-> tetrahydropteroyltri-L-glutamate(4-) + L-methionine zwitterion  (intracellular)
   Genes: FP2_27030

Genes: FP2_05710, FP2_07870, FP2_05690, FP2_13450, FP2_18100, FP2_30640, FP2_16350, FP2_27030, FP2_09750, FP2_22970, FP2_15350, FP2_19790, FP2_25670, FP2_25680, FP2_11280, FP2_30410, FP2_24380, FP2_30400